A KEGG organism pathway
Organism: Salmonella enterica subsp. enterica serovar Heidelberg 41578 (Prokaryotes > Bacteria > Enterobacteria > Salmonella)
Genes are placed on KEGG's reference pathway by orthology. The organism may not use every step.

Reaction sequence 1
1) D-Fructose 6-phosphate => D-Glucosamine 6-phosphate. L-Glutamine + D-Fructose 6-phosphate <=> L-Glutamate + D-Glucosamine 6-phosphate (R00768, EC 2.6.1.16). Catalysed by glutamine---fructose-6-phosphate transaminase (isomerizing): SEEH1578_05460.
2) D-Glucosamine 6-phosphate <=> alpha-D-Glucosamine 1-phosphate. alpha-D-Glucosamine 1-phosphate <=> D-Glucosamine 6-phosphate (R02060, EC 5.4.2.10). Catalysed by phosphoglucosamine mutase: glmM (SEEH1578_02570).
3) alpha-D-Glucosamine 1-phosphate => N-Acetyl-alpha-D-glucosamine 1-phosphate. Acetyl-CoA + alpha-D-Glucosamine 1-phosphate <=> CoA + N-Acetyl-alpha-D-glucosamine 1-phosphate (R05332, EC 2.3.1.157). Catalysed by bifunctional UDP-N-acetylglucosamine pyrophosphorylase / glucosamine-1-phosphate N-acetyltransferase: glmU (SEEH1578_05465).
4) N-Acetyl-alpha-D-glucosamine 1-phosphate => UDP-N-acetyl-alpha-D-glucosamine. UTP + N-Acetyl-alpha-D-glucosamine 1-phosphate <=> Diphosphate + UDP-N-acetyl-alpha-D-glucosamine (R00416, EC 2.7.7.23). Catalysed by bifunctional UDP-N-acetylglucosamine pyrophosphorylase / glucosamine-1-phosphate N-acetyltransferase: glmU.
5) UDP-N-acetyl-alpha-D-glucosamine => UDP-N-acetyl-3-(1-carboxyvinyl)-D-glucosamine. Phosphoenolpyruvate + UDP-N-acetyl-alpha-D-glucosamine <=> UDP-N-acetyl-3-(1-carboxyvinyl)-D-glucosamine + Orthophosphate (R00660, EC 2.5.1.7). Catalysed by UDP-N-acetylglucosamine 1-carboxyvinyltransferase: SEEH1578_02640.
6) UDP-N-acetyl-3-(1-carboxyvinyl)-D-glucosamine => UDP-N-acetylmuramate. UDP-N-acetylmuramate + NAD+ <=> UDP-N-acetyl-3-(1-carboxyvinyl)-D-glucosamine + NADH + H+ (R03191, EC 1.3.1.98). Catalysed by UDP-N-acetylmuramate dehydrogenase: murB (SEEH1578_06900). Alternatively: UDP-N-acetylmuramate + NADP+ <=> UDP-N-acetyl-3-(1-carboxyvinyl)-D-glucosamine + NADPH + H+ (R03192, EC 1.3.1.98). Catalysed by UDP-N-acetylmuramate dehydrogenase: murB.

Reaction sequence 2
1) alpha-D-Glucose => alpha-D-Glucose 6-phosphate. ATP + alpha-D-Glucose <=> ADP + alpha-D-Glucose 6-phosphate (R01786, EC 2.7.1.2). Catalysed by glucokinase: glk (SEEH1578_21355).
2) alpha-D-Glucose 6-phosphate <=> D-Glucose 1-phosphate. D-Glucose 1-phosphate <=> alpha-D-Glucose 6-phosphate (R00959, EC 5.4.2.2). Catalysed by phosphoglucomutase: SEEH1578_12890.
3) D-Glucose 1-phosphate <=> UDP-glucose. UTP + D-Glucose 1-phosphate <=> Diphosphate + UDP-glucose (R00289, EC 2.7.7.9). Catalysed by UTP--glucose-1-phosphate uridylyltransferase: SEEH1578_18025, SEEH1578_19770.

Reaction sequence 3
1) D-Fructose 6-phosphate <=> D-Mannose 6-phosphate. D-Mannose 6-phosphate <=> D-Fructose 6-phosphate (R00772, EC 5.3.1.8). Catalysed by mannose-6-phosphate isomerase: SEEH1578_16555.
2) D-Mannose 6-phosphate <=> D-Mannose 1-phosphate (R01818, EC 5.4.2.8). Catalysed by phosphomannomutase: SEEH1578_19695, SEEH1578_19800.
3) D-Mannose 1-phosphate <=> GDP-mannose. GTP + D-Mannose 1-phosphate <=> Diphosphate + GDP-mannose (R00885, EC 2.7.7.13). Catalysed by mannose-1-phosphate guanylyltransferase: SEEH1578_19700, cpsB (SEEH1578_19805).

Reaction sequence 4
1) alpha-D-Galactose => alpha-D-Galactose 1-phosphate. ATP + alpha-D-Galactose <=> ADP + alpha-D-Galactose 1-phosphate (R01092, EC 2.7.1.6). Catalysed by galactokinase: SEEH1578_13260.
2) alpha-D-Galactose 1-phosphate <=> UDP-alpha-D-galactose. UDP-glucose + alpha-D-Galactose 1-phosphate <=> D-Glucose 1-phosphate + UDP-alpha-D-galactose (R00955, EC 2.7.7.12). Catalysed by UDPglucose--hexose-1-phosphate uridylyltransferase: SEEH1578_13265.

Reaction sequence 5
1) UDP-glucose <=> UDP-alpha-D-galactose (R00291, EC 5.1.3.2). Catalysed by UDP-glucose 4-epimerase: SEEH1578_13270.
2) UDP-alpha-D-galactose <=> UDP-alpha-D-galactofuranose (R00505, EC 5.4.99.9). Catalysed by UDP-galactopyranose mutase: SEEH1578_13000.

Further reactions
1,6-Anhydro-N-acetyl-beta-muramate => N-Acetylmuramic acid 6-phosphate. ATP + 1,6-Anhydro-N-acetyl-beta-muramate + H2O <=> ADP + N-Acetylmuramic acid 6-phosphate (R12755, EC 2.7.1.170). Catalysed by anhydro-N-acetylmuramic acid kinase: anmK (SEEH1578_16460).
UDP-glucose => UDP-glucuronate. UDP-glucose + H2O + 2 NAD+ <=> UDP-glucuronate + 2 NADH + 2 H+ (R00286, EC 1.1.1.22). Catalysed by UDPglucose 6-dehydrogenase: SEEH1578_19680.
N-Acetyl-D-glucosamine => N-Acetyl-D-glucosamine 6-phosphate. ATP + N-Acetyl-D-glucosamine <=> ADP + N-Acetyl-D-glucosamine 6-phosphate (R01201, EC 2.7.1.59). Catalysed by N-acetylglucosamine kinase: SEEH1578_15335.
D-Glucosamine 6-phosphate => D-Fructose 6-phosphate. D-Glucosamine 6-phosphate + H2O <=> D-Fructose 6-phosphate + Ammonia (R00765, EC 3.5.99.6). Catalysed by glucosamine-6-phosphate deaminase: nagB (SEEH1578_12820).
UDP-N-acetyl-alpha-D-glucosamine <=> UDP-N-acetyl-D-mannosamine (R00420, EC 5.1.3.14). Catalysed by UDP-N-acetylglucosamine 2-epimerase (non-hydrolysing): SEEH1578_05715.
N-Acetyl-D-mannosamine => N-Acetyl-D-mannosamine 6-phosphate. ATP + N-Acetyl-D-mannosamine <=> ADP + N-Acetyl-D-mannosamine 6-phosphate (R02705, EC 2.7.1.60). Catalysed by N-acylmannosamine kinase: SEEH1578_02785.
N-Acetyl-D-mannosamine 6-phosphate <=> N-Acetyl-D-glucosamine 6-phosphate. N-Acetyl-D-glucosamine 6-phosphate <=> N-Acetyl-D-mannosamine 6-phosphate (R02087, EC 5.1.3.9). Catalysed by N-acylglucosamine-6-phosphate 2-epimerase: SEEH1578_02790, SEEH1578_14870.
N-Acetyl-D-glucosamine 6-phosphate => D-Glucosamine 6-phosphate. N-Acetyl-D-glucosamine 6-phosphate + H2O <=> D-Glucosamine 6-phosphate + Acetate (R02059, EC 3.5.1.25). Catalysed by N-acetylglucosamine-6-phosphate deacetylase: nagA (SEEH1578_12815).
N-Acetyl-D-glucosamine => N-Acetyl-D-glucosamine 6-phosphate. Protein N(pi)-phospho-L-histidine + N-Acetyl-D-glucosamine <=> Protein histidine + N-Acetyl-D-glucosamine 6-phosphate (R05199, EC 2.7.1.193). Catalysed by sugar PTS system EIIA component: SEEH1578_21485; N-acetylglucosamine PTS system EIICBA or EIICB component: SEEH1578_12825.
Chitobiose => N-Acetyl-D-glucosamine. Chitobiose + H2O <=> 2 N-Acetyl-D-glucosamine (R00022, EC 3.2.1.52). Catalysed by beta-N-acetylhexosaminidase: SEEH1578_15280.
N-Acetylmuramate => N-Acetylmuramic acid 6-phosphate. N-Acetylmuramate + Protein N(pi)-phospho-L-histidine <=> N-Acetylmuramic acid 6-phosphate + Protein histidine (R08559, EC 2.7.1.192). Catalysed by sugar PTS system EIIA component: SEEH1578_21485.
alpha-D-Glucose 6-phosphate <=> beta-D-Fructose 6-phosphate (R02740, EC 5.3.1.9). Catalysed by glucose-6-phosphate isomerase: pgi (SEEH1578_07275); glucose-6-phosphate isomerase, archaeal: SEEH1578_22585.
alpha-D-Glucose 6-phosphate <=> D-Fructose 6-phosphate (R13199, EC 5.3.1.9). Catalysed by glucose-6-phosphate isomerase: pgi; glucose-6-phosphate isomerase, archaeal: SEEH1578_22585.
D-Glucose 1-phosphate <=> ADP-glucose. ATP + D-Glucose 1-phosphate <=> Diphosphate + ADP-glucose (R00948, EC 2.7.7.27). Catalysed by glucose-1-phosphate adenylyltransferase: glgC (SEEH1578_03760).
D-Glucose 1-phosphate <=> CDP-glucose. CTP + D-Glucose 1-phosphate <=> Diphosphate + CDP-glucose (R00956, EC 2.7.7.33). Catalysed by glucose-1-phosphate cytidylyltransferase: SEEH1578_19740.
D-Glucose 1-phosphate => dTDP-glucose. dTTP + D-Glucose 1-phosphate <=> Diphosphate + dTDP-glucose (R02328, EC 2.7.7.24). Catalysed by glucose-1-phosphate thymidylyltransferase: SEEH1578_19755.
UDP-L-arabinose <=> UDP-L-arabinofuranose (R09009, EC 5.4.99.9). Catalysed by UDP-galactopyranose mutase: SEEH1578_13000.
D-Mannose => D-Mannose 6-phosphate. Protein N(pi)-phospho-L-histidine + D-Mannose <=> Protein histidine + D-Mannose 6-phosphate (R02630, EC 2.7.1.191). Catalysed by mannose PTS system EIIA component: SEEH1578_12315; mannose PTS system EIIAB component: SEEH1578_18405; mannose PTS system EIIC component: SEEH1578_18410; mannose PTS system EIID component: SEEH1578_18415.
D-Fructose => D-Fructose 6-phosphate. ATP + D-Fructose <=> ADP + D-Fructose 6-phosphate (R00760, EC 2.7.1.4). Catalysed by fructokinase: SEEH1578_11385.
D-Glucose => alpha-D-Glucose 6-phosphate. Protein N(pi)-phospho-L-histidine + D-Glucose <=> Protein histidine + alpha-D-Glucose 6-phosphate (R02738, EC 2.7.1.199). Catalysed by sugar PTS system EIIA component: SEEH1578_21485; glucose PTS system EIICB or EIICBA component: SEEH1578_15250; glucose PTS system EIICBA or EIICB component: SEEH1578_22590.

This pathway is Amino sugar and nucleotide sugar metabolism - Salmonella enterica subsp. enterica serovar Heidelberg 41578.
KEGG pathway seeh00520
Class: Metabolism > Glycan biosynthesis and metabolism

Modules complete in this genome
UDP-Glc biosynthesis, Glc => UDP-Glc (M00549)
UDP-Gal biosynthesis, Gal => UDP-Gal (M00554)
UDP-GlcNAc biosynthesis, prokaryotes, Fru-6P => UDP-GlcNAc (M00909)
UDP-MurNAc biosynthesis, Fru-6P => UDP-MurNAc (M00995)
UDP-Galf biosynthesis, UDP-Glc => UDP-Galf (M01004)
GDP-Man biosynthesis, Fru-6P => GDP-Man (M01000)
